# Ribosome - Rhizorhabdus wittichii DC-6
KEGG pathway sphd03010
Organism: Rhizorhabdus wittichii DC-6 (Prokaryotes > Bacteria > Alphaproteobacteria > Rhizorhabdus)
The steps and any description are KEGG's general ones. This genome's genes are matched to them by orthology.
Class: Genetic Information Processing > Translation

## Genes
- HY78_13230: 30S ribosomal protein S1 [K02945]
- HY78_25780: 30S ribosomal protein S2 [K02967]
- HY78_19835: 30S ribosomal protein S3 [K02982]
- HY78_20875: 30S ribosomal protein S4 [K02986]
- HY78_19890: 30S ribosomal protein S5 [K02988]
- HY78_27500: 30S ribosomal protein S6 [K02990]
- HY78_19785: 30S ribosomal protein S7 [K02992]
- HY78_19875: 30S ribosomal protein S8 [K02994]
- HY78_02275: 30S ribosomal protein S9 [K02996]
- HY78_19800: 30S ribosomal protein S10 [K02946]
- HY78_19935: 30S ribosomal protein S11 [K02948]
- HY78_19780: 30S ribosomal protein S12 [K02950]
- HY78_19930: 30S ribosomal protein S13 [K02952]
- HY78_19870: 30S ribosomal protein S14 [K02954]
- HY78_05200: 30S ribosomal protein S15 [K02956]
- HY78_12225: 30S ribosomal protein S16 [K02959]
- HY78_19850: 30S ribosomal protein S17 [K02961]
- HY78_27505: 30S ribosomal protein S18 [K02963]
- HY78_19825: 30S ribosomal protein S19 [K02965]
- HY78_00010: 30S ribosomal protein S20 [K02968]
- HY78_04880: 30S ribosomal protein S21 [K02970]
- HY78_12695: 50S ribosomal protein L1 [K02863]
- HY78_19820: 50S ribosomal protein L2 [K02886]
- HY78_19805: 50S ribosomal protein L3 [K02906]
- HY78_19810: 50S ribosomal protein L4 [K02926]
- HY78_19865: 50S ribosomal protein L5 [K02931]
- HY78_19880: 50S ribosomal protein L6 [K02933]
- HY78_06915: 50S ribosomal protein L7/L12 [K02935]
- HY78_27510: 50S ribosomal protein L9 [K02939]
- HY78_06910: 50S ribosomal protein L10 [K02864]
- HY78_12700: 50S ribosomal protein L11 [K02867]
- HY78_02270: 50S ribosomal protein L13 [K02871]
- HY78_19855: 50S ribosomal protein L14 [K02874]
- HY78_19900: 50S ribosomal protein L15 [K02876]
- HY78_19840: 50S ribosomal protein L16 [K02878]
- HY78_19945: 50S ribosomal protein L17 [K02879]
- HY78_19885: 50S ribosomal protein L18 [K02881]
- HY78_12195: 50S ribosomal protein L19 [K02884]
- HY78_13360: 50S ribosomal protein L20 [K02887]
- HY78_04770: 50S ribosomal protein L21 [K02888]
- HY78_19830: 50S ribosomal protein L22 [K02890]
- HY78_19815: 50S ribosomal protein L23 [K02892]
- HY78_19860: 50S ribosomal protein L24 [K02895]
- HY78_19685: 50S ribosomal protein L25/general stress protein Ctc [K02897]
- HY78_04765: 50S ribosomal protein L27 [K02899]
- HY78_13885: 50S ribosomal protein L28 [K02902]
- HY78_19845: 50S ribosomal protein L29 [K02904]
- HY78_19895: 50S ribosomal protein L30 [K02907]
- HY78_25725: 50S ribosomal protein L31 [K02909]
- HY78_06495: 50S ribosomal protein L32 [K02911]
- HY78_11600: 50S ribosomal protein L33 [K02913]
- HY78_06200: 50S ribosomal protein L34 [K02914]
- HY78_13355: 50S ribosomal protein L35 [K02916]
- HY78_09990: 50S ribosomal protein L36 [K02919]
- HY78_06830: 16S ribosomal RNA [K01977]
- HY78_06815: 23S ribosomal RNA [K01980]
- rrf (HY78_06810): 5S ribosomal RNA [K01985]
